tarmodooiiiuuu (hongzhonglu/AlphaGEM): Citrate cycle (TCA cycle)
Organism: Saccharomyces cerevisiae S288C
17 reactions and 18 genes.

1. citrate to cis-aconitate(3-), cytoplasmic (r_0303), EC 4.2.1.3
   citrate <=> cis-aconitate + H2O  (cytosol)
   Genes: O13966
   Evidence: PMID 15975908
   KEGG R01325; MetaNetX MNXR95386

2. cis-aconitate(3-) to isocitrate (r_2305), EC 4.2.1.3
   cis-aconitate + H2O <=> isocitrate  (cytosol)
   Genes: O13966
   Evidence: PMID 15975908
   KEGG R01900; MetaNetX MNXR95387

3. fumarase, cytoplasmic (r_0452), EC 4.2.1.2
   fumarate + H2O <=> (S)-malate  (cytosol)
   Genes: O94552
   Evidence: PMID 11585823, 20231875
   KEGG R01082; MetaNetX MNXR99705

4. malate dehydrogenase, cytoplasmic (r_0714), EC 1.1.1.37
   (S)-malate + NAD <=> H+ + NADH + oxaloacetate  (cytosol)
   Genes: Q9P7P7
   Evidence: PMID 11914276
   KEGG R00342; MetaNetX MNXR101439

5. malate dehydrogenase, peroxisomal (r_0715), EC 1.1.1.37
   (S)-malate + NAD <=> H+ + NADH + oxaloacetate  (compartment p)
   Genes: Q9P7P7
   Evidence: PMID 9175438
   KEGG R00342; MetaNetX MNXR101439

6. cis-aconitate(3-) to isocitrate (r_0280), EC 4.2.1.3
   cis-aconitate + H2O <=> isocitrate  (mitochondrion)
   Genes: O13966
   Evidence: PMID 21623372
   KEGG R01900; MetaNetX MNXR95387

7. isocitrate dehydrogenase (NAD+) (r_0658), EC 1.1.1.41
   isocitrate + NAD => 2-oxoglutarate + carbon dioxide + NADH  (mitochondrion)
   Genes: O13696 and Q9USP8
   Evidence: PMID 1644826
   KEGG R00709; MetaNetX MNXR100782

8. oxoglutarate dehydrogenase (lipoamide) (r_0832), EC 1.2.4.2, 1.8.1.4, 2.3.1.61
   2-oxoglutarate + H+ + lipoamide => carbon dioxide + S(8)-succinyldihydrolipoamide  (mitochondrion)
   Genes: O94681 and O00087 and O74378
   Evidence: PMID 10224250
   KEGG R01700; MetaNetX MNXR95657

9. oxoglutarate dehydrogenase (dihydrolipoamide S-succinyltransferase) (r_0831), EC 1.2.4.2, 1.8.1.4, 2.3.1.61
   coenzyme A + S(8)-succinyldihydrolipoamide => dihydrolipoamide + succinyl-CoA  (mitochondrion)
   Genes: O94681 and O00087 and O74378
   Evidence: PMID 2178788
   KEGG R02570; MetaNetX MNXR95656

10. succinate-CoA ligase (ADP-forming) (r_1022), EC 6.2.1.5
   ADP + phosphate + succinyl-CoA => ATP + coenzyme A + succinate  (mitochondrion)
   Genes: O13907 and O13750
   Evidence: PMID 9874242
   KEGG R00405; MetaNetX MNXR104635

11. fumarate reductase (r_0454), EC 1.3.1.6
   FADH2 + fumarate <=> FAD + H+ + succinate  (mitochondrion)
   Genes: O13755
   Evidence: PMID 22672422, 8946166, 9587404
   KEGG R00408; MetaNetX MNXR99636
   Note: model.S(606,350) curated (PR #222)

12. succinate dehydrogenase (ubiquinone-6) (r_1021), EC 1.3.5.1
   succinate + ubiquinone-6 <=> fumarate + ubiquinol-6  (mitochondrion)
   Genes: (Q9P7X0 and O74882 and Q9UTJ7 and P21911) or (Q9P7X0 and Q9UTJ7 and O74882 and P21911)
   Evidence: PMID 9929002
   MetaNetX MNXR104627

13. fumarase (r_0451), EC 4.2.1.2
   fumarate + H2O <=> (S)-malate  (mitochondrion)
   Genes: O94552
   Evidence: PMID 9627400
   KEGG R01082; MetaNetX MNXR99705

14. malate dehydrogenase (r_0713), EC 1.1.1.37
   (S)-malate + NAD <=> H+ + NADH + oxaloacetate  (mitochondrion)
   Genes: Q9Y7R8
   Evidence: PMID 9175438
   KEGG R00342; MetaNetX MNXR101439

15. citrate synthase (r_0300), EC 2.3.3.1
   acetyl-CoA + H2O + oxaloacetate => citrate + coenzyme A + H+  (mitochondrion)
   Genes: Q10306
   Evidence: PMID 9140965
   KEGG R00351; MetaNetX MNXR96920

16. citrate to cis-aconitate(3-) (r_0302), EC 4.2.1.3
   citrate <=> cis-aconitate + H2O  (mitochondrion)
   Genes: O13966
   Evidence: PMID 21623372
   KEGG R01325; MetaNetX MNXR95386

17. isocitrate dehydrogenase (r_2131), EC 1.1.1.42
   isocitrate + NADP(+) => 2-oxoglutarate + carbon dioxide + NADPH  (mitochondrion)
   Genes: O14254
   Evidence: PMID 1989987, 8099357
   KEGG R00267; MetaNetX MNXR100781